One subsystem of Bradyrhizobium_sp__Leaf396_SEED_model (roschlec/phdproject), a genome-scale metabolic model of Bradyrhizobium sp. Leaf396: 3 reactions and 7 genes.
The model file names no subsystems; reactions are grouped by the subsystem or pathway that their identifiers have in BiGG, VMH, KEGG or MetaCyc, so a group may be only a fragment of its pathway.

- L-Glutamate + L-3-Cyanoalanine ⇌ H2O + gamma-Glutamyl-beta-cyanoalanine in the cytosol_0. (5-Glutamyl)-peptide:amino-acid 5-glutamyltransferase (EC 2.3.2.2), encoded by fig|1736363.4.peg.1348 or fig|1736363.4.peg.1558 or fig|1736363.4.peg.544 or fig|1736363.4.peg.2077 or fig|1736363.4.peg.6312.
- Formamide ⇌ H2O + HCN in the cytosol_0. formamide hydro lyase cyanide forming (EC 2.7.1.59, 4.2.1.66, 5.1.3.8), encoded by fig|1736363.4.peg.6016.
- (Z)-Phenylacetaldehyde oxime ⇌ H2O + Benzyl cyanide in the cytosol_0. (Z)-phenylacetaldehyde-oxime hydro-lyase (EC 4.99.1.7), encoded by fig|1736363.4.peg.65.

Subsystem: Cyanoamino acid metabolism